Pentose and glucuronate interconversions in Lentilactobacillus buchneri subsp. silagei CD034
Subsystem of Lactobacillus buchneri CD034 (Tjmoutinho/Lactobacillus), a genome-scale metabolic model of Lentilactobacillus buchneri subsp. silagei CD034. It holds 14 reactions and 24 genes.
The model file names no subsystems; reactions are grouped by the subsystem or pathway that their identifiers have in BiGG, VMH, KEGG or MetaCyc, so a group may be only a fragment of its pathway.

reaction | equation | compartment | EC | gene rule | PMID
rxn01114_c: ATP:D-ribulose 5-phosphotransferase | ATP + D-Ribulose <-> ADP + H+ + D-Ribulose5-phosphate | cytosol | 2.7.1.16, 2.7.1.47 | 1071400_._3_._peg_._470 or 1071400_._3_._peg_._554 | -
rxn01044_c: D-xylose aldose-ketose-isomerase | Xylose <-> D-Lyxulose | cytosol | 5.3.1.5 | 1071400_._3_._peg_._422 or (1071400_._3_._peg_._2252 or 1071400_._3_._peg_._2422) | -
rxn01199_c: ATP:D-xylulose 5-phosphotransferase | ATP + D-Lyxulose <-> ADP + H+ + D-Xylulose5-phosphate | cytosol | 2.7.1.17 | 1071400_._3_._peg_._423 | -
rxn04082_c: L-ribulose-5-phosphate 4-epimerase | L-ribulose-5-phosphate <-> D-Xylulose5-phosphate | cytosol | 5.1.3.4 | 1071400_._3_._peg_._471 | -
rxn00213_c: UTP:alpha-D-glucose-1-phosphate uridylyltransferase | UTP + Glucose-1-phosphate <-> PPi + UDP-glucose | cytosol | 2.7.7.9 | 1071400_._3_._peg_._1408 or 1071400_._3_._peg_._2396 | -
rxn01457_c: D-Galacturonate aldose-ketose-isomerase | D-Galacturonate <-> D-Tagaturonate | cytosol | 5.3.1.12 | 1071400_._3_._peg_._2122 | -
rxn01775_c: D-Mannonate:NAD+ 5-oxidoreductase | NAD + D-Mannonate <-> NADH + H+ + D-Fructuronate | cytosol | 1.1.1.57 | 1071400_._3_._peg_._2123 | -
rxn01080_c: D-glucuronate aldose-ketose-isomerase | Glucuronate <-> D-Fructuronate | cytosol | 5.3.1.12 | 1071400_._3_._peg_._2122 | -
rxn01291_c: L-Arabitol:NADP+ 1-oxidoreductase | NADP + L-Lyxitol <-> NADPH + H+ + L-Arabinose | cytosol | 1.1.1.21 | 1071400_._3_._peg_._2111 or 1071400_._3_._peg_._2160 or 1071400_._3_._peg_._430 or 1071400_._3_._peg_._462 or 1071400_._3_._peg_._551 | -
rxn01292_c: L-Arabinose aldose-ketose-isomerase | L-Arabinose <-> L-Ribulose | cytosol | 5.3.1.4 | 1071400_._3_._peg_._1945 or 1071400_._3_._peg_._1946 or 1071400_._3_._peg_._2113 | -
rxn01763_c: ATP:L-ribulose 5-phosphotransferase | ATP + L-Ribulose <-> ADP + H+ + L-ribulose-5-phosphate | cytosol | 2.7.1.16 | 1071400_._3_._peg_._470 | -
rxn03885_c: D-mannonate hydro-lyase | D-Mannonate -> H2O + 2-keto-3-deoxygluconate | cytosol | 4.2.1.8 | 1071400_._3_._peg_._659 | -
rxn01124_c: 2-Dehydro-3-deoxy-D-gluconate:NAD+ 5-oxidoreductase | NAD + 2-keto-3-deoxygluconate <-> NADH + H+ + 2,5-Diketo-3-deoxy-D-gluconate | cytosol | 1.1.1.125, 1.1.1.127 | (1071400_._3_._peg_._2081 or 1071400_._3_._peg_._58) or (1071400_._3_._peg_._2081 or 1071400_._3_._peg_._58) | -
rxn01308_c: L-xylulose 1-phosphate glycolaldehyde-lyase (glycerone-phosphate-forming) | L-Xylulose 1-phosphate <-> Glycerone-phosphate + Glycolaldehyde | cytosol | 4.1.2.19 | 1071400_._3_._peg_._1984 or 1071400_._3_._peg_._2148 | -